A KEGG organism pathway
Organism: Corynebacterium ulcerans BR-AD22 (Prokaryotes > Bacteria > Actinomycetota > Corynebacterium)
Genes are placed on KEGG's reference pathway by orthology. The organism may not use every step.

## Reaction sequence 1
1) Cob(II)yrinate a,c diamide => Adenosyl cobyrinate a,c diamide. 2 ATP + 2 Cob(II)yrinate a,c diamide + [Reduced NADPH---hemoprotein reductase] <=> 2 Triphosphate + 2 Adenosyl cobyrinate a,c diamide + [Oxidized NADPH---hemoprotein reductase] (R12184, EC 2.5.1.17). Catalysed by cob(I)alamin adenosyltransferase: CULC22_01871; cob(I)alamin adenosyltransferase: cobO (CULC22_01399).
2) Adenosyl cobyrinate a,c diamide => Adenosyl cobyrinate hexaamide. Adenosyl cobyrinate a,c diamide + 4 L-Glutamine + 4 ATP + 4 H2O <=> Adenosyl cobyrinate hexaamide + 4 L-Glutamate + 4 Orthophosphate + 4 ADP (R05225, EC 6.3.5.10). Catalysed by adenosylcobyric acid synthase: cobQ (CULC22_01407).
3) Adenosyl cobyrinate hexaamide => Adenosyl cobinamide. ATP + Adenosyl cobyrinate hexaamide + (R)-1-Aminopropan-2-ol <=> ADP + Orthophosphate + Adenosyl cobinamide (R07302, EC 6.3.1.10). Catalysed by adenosylcobinamide-phosphate synthase: cobD (CULC22_01597).
4) Adenosyl cobinamide => Adenosyl cobinamide phosphate. Adenosyl cobinamide + ATP <=> Adenosyl cobinamide phosphate + ADP (R05221, EC 2.7.1.156). Catalysed by adenosylcobinamide kinase / adenosylcobinamide-phosphate guanylyltransferase: cobU (CULC22_01548). Alternatively: Adenosyl cobinamide + GTP <=> Adenosyl cobinamide phosphate + GDP (R06558, EC 2.7.1.156). Catalysed by adenosylcobinamide kinase / adenosylcobinamide-phosphate guanylyltransferase: cobU.
* Alternative to steps 3-4: Adenosyl cobyrinate hexaamide => Adenosyl cobinamide phosphate. Adenosyl cobyrinate hexaamide + D-1-Aminopropan-2-ol O-phosphate + ATP <=> Adenosyl cobinamide phosphate + ADP + Orthophosphate (R06529, EC 6.3.1.10). Catalysed by adenosylcobinamide-phosphate synthase: cobD.
5) Adenosyl cobinamide phosphate => Adenosine-GDP-cobinamide. Adenosyl cobinamide phosphate + GTP <=> Adenosine-GDP-cobinamide + Diphosphate (R05222, EC 2.7.7.62). Catalysed by adenosylcobinamide kinase / adenosylcobinamide-phosphate guanylyltransferase: cobU.
6) New starting compound: Dimethylbenzimidazole => N1-(5-Phospho-alpha-D-ribosyl)-5,6-dimethylbenzimidazole. Nicotinate D-ribonucleotide + Dimethylbenzimidazole <=> Nicotinate + N1-(5-Phospho-alpha-D-ribosyl)-5,6-dimethylbenzimidazole + H+ (R04148, EC 2.4.2.21). Catalysed by nicotinate-nucleotide--dimethylbenzimidazole phosphoribosyltransferase: cobT (CULC22_01549).
7) N1-(5-Phospho-alpha-D-ribosyl)-5,6-dimethylbenzimidazole => alpha-Ribazole. N1-(5-Phospho-alpha-D-ribosyl)-5,6-dimethylbenzimidazole + H2O <=> alpha-Ribazole + Orthophosphate (R04594, EC 3.1.3.73). Catalysed by ribonuclease H / adenosylcobalamin/alpha-ribazole phosphatase: CULC22_01590.
8) Adenosine-GDP-cobinamide + alpha-Ribazole => Cobamide coenzyme. Cobamide coenzyme + GMP <=> Adenosine-GDP-cobinamide + alpha-Ribazole (R05223, EC 2.7.8.26). Catalysed by adenosylcobinamide-GDP ribazoletransferase: cobS (CULC22_01550).

## Reaction sequence 2
1) L-Glutamyl-tRNA(Glu) => (S)-4-Amino-5-oxopentanoate. L-Glutamyl-tRNA(Glu) + NADPH + H+ <=> (S)-4-Amino-5-oxopentanoate + tRNA(Glu) + NADP+ (R04109, EC 1.2.1.70). Catalysed by glutamyl-tRNA reductase: hemA (CULC22_00319).
2) (S)-4-Amino-5-oxopentanoate => 5-Aminolevulinate. 5-Aminolevulinate <=> (S)-4-Amino-5-oxopentanoate (R02272, EC 5.4.3.8). Catalysed by glutamate-1-semialdehyde 2,1-aminomutase: CULC22_00328.
3) 5-Aminolevulinate => Porphobilinogen. 2 5-Aminolevulinate <=> Porphobilinogen + 2 H2O (R00036, EC 4.2.1.24). Catalysed by porphobilinogen synthase: hemB (CULC22_00322).
4) Porphobilinogen => Hydroxymethylbilane. 4 Porphobilinogen + H2O <=> Hydroxymethylbilane + 4 Ammonia (R00084, EC 2.5.1.61). Catalysed by hydroxymethylbilane synthase: hemC (CULC22_00320).
5) Hydroxymethylbilane => Uroporphyrinogen III. Hydroxymethylbilane <=> Uroporphyrinogen III + H2O (R03165, EC 4.2.1.75). Catalysed by uroporphyrinogen III methyltransferase / synthase: hemD (CULC22_00321).
6) Uroporphyrinogen III => Coproporphyrinogen III. Uroporphyrinogen III <=> Coproporphyrinogen III + 4 CO2 (R03197, EC 4.1.1.37). Catalysed by uroporphyrinogen decarboxylase: hemE (CULC22_00325).
7) Coproporphyrinogen III => Coproporphyrin III. Coproporphyrinogen III + 3 Oxygen <=> Coproporphyrin III + 3 Hydrogen peroxide (R04178, EC 1.3.3.15). Catalysed by protoporphyrinogen/coproporphyrinogen III oxidase: hemY (CULC22_00326).
8) Coproporphyrin III => Fe-coproporphyrin III. Fe-coproporphyrin III + 2 H+ <=> Coproporphyrin III + Fe2+ (R11329, EC 4.99.1.9). Catalysed by protoporphyrin/coproporphyrin ferrochelatase: hemH (CULC22_01147).
9) Fe-coproporphyrin III => Heme. Fe-coproporphyrin III + 2 Hydrogen peroxide <=> Heme + 2 CO2 + 4 H2O (R11522, EC 1.3.98.5). Catalysed by hydrogen peroxide-dependent heme synthase: CULC22_01306.

## Reaction sequence 3
1) Uroporphyrinogen III => Precorrin 2. 2 S-Adenosyl-L-methionine + Uroporphyrinogen III <=> 2 S-Adenosyl-L-homocysteine + Precorrin 2 (R03194, EC 2.1.1.107). Catalysed by uroporphyrin-III C-methyltransferase: cysG (CULC22_01394); uroporphyrinogen III methyltransferase / synthase: hemD.
2) Precorrin 2 => Precorrin 3A. S-Adenosyl-L-methionine + Precorrin 2 <=> S-Adenosyl-L-homocysteine + Precorrin 3A + H+ (R03948, EC 2.1.1.130). Catalysed by precorrin-2 C20-methyltransferase / precorrin-3B C17-methyltransferase: cobI (CULC22_01096).
3) Precorrin 3A => Precorrin 3B. Precorrin 3A + Oxygen + NADH + H+ <=> Precorrin 3B + NAD+ + H2O (R05217, EC 1.14.13.83). Catalysed by precorrin-3B synthase: cobG (CULC22_01094).
4) Precorrin 3B => Precorrin 4. S-Adenosyl-L-methionine + Precorrin 3B <=> S-Adenosyl-L-homocysteine + Precorrin 4 (R05180, EC 2.1.1.131). Catalysed by precorrin-2 C20-methyltransferase / precorrin-3B C17-methyltransferase: cobI.
5) Precorrin 4 => Precorrin 5. S-Adenosyl-L-methionine + Precorrin 4 <=> S-Adenosyl-L-homocysteine + Precorrin 5 (R05181, EC 2.1.1.133). Catalysed by precorrin-4/cobalt-precorrin-4 C11-methyltransferase: cobM (CULC22_01099).
6) Precorrin 5 => Precorrin 6X. Precorrin 6X + Acetate + S-Adenosyl-L-homocysteine <=> Precorrin 5 + S-Adenosyl-L-methionine + H2O (R05219, EC 2.1.1.152). Catalysed by precorrin-6A synthase: cobF (CULC22_00685).
7) Precorrin 6X => Precorrin 6Y. Precorrin 6Y + NADP+ <=> Precorrin 6X + NADPH + H+ (R05150, EC 1.3.1.54). Catalysed by precorrin-6A/cobalt-precorrin-6A reductase: cobK (CULC22_01098).
8) Precorrin 6Y => Precorrin 8X. 2 S-Adenosyl-L-methionine + Precorrin 6Y <=> 2 S-Adenosyl-L-homocysteine + Precorrin 8X + CO2 (R05149, EC 2.1.1.132). Catalysed by precorrin-6B C5,15-methyltransferase / cobalt-precorrin-6B C5,C15-methyltransferase: cobL (CULC22_01100).
9) Precorrin 8X <=> Hydrogenobyrinate (R05177, EC 5.4.99.61). Catalysed by precorrin-8X/cobalt-precorrin-8 methylmutase: cobH (CULC22_01095).
10) Hydrogenobyrinate => Hydrogenobyrinate a,c diamide. Hydrogenobyrinate + 2 L-Glutamine + 2 ATP + 2 H2O <=> Hydrogenobyrinate a,c diamide + 2 Orthophosphate + 2 L-Glutamate + 2 ADP (R05224, EC 6.3.5.9). Catalysed by cobyrinic acid a,c-diamide synthase: cobB (CULC22_01398).
11) Hydrogenobyrinate a,c diamide => Cob(II)yrinate a,c diamide. Hydrogenobyrinate a,c diamide + Cobalt ion + ATP + H2O <=> Cob(II)yrinate a,c diamide + Orthophosphate + ADP + H+ (R05227, EC 6.6.1.2). Catalysed by cobaltochelatase CobN: cobN (CULC22_01093).

## Reaction sequence 4 (genes listed for only part of it)
1) L-Glutamate => L-Glutamyl-tRNA(Glu). tRNA(Glu) + L-Glutamate + ATP <=> L-Glutamyl-tRNA(Glu) + Diphosphate + AMP (R05578, EC 6.1.1.17). Catalysed by glutamyl-tRNA synthetase: gltX (CULC22_00185), CULC22_00967.
2) L-Glutamyl-tRNA(Glu) => (S)-4-Amino-5-oxopentanoate. Reaction R04109 (hemA), as in step 1 of reaction sequence 2.
3) (S)-4-Amino-5-oxopentanoate => 5-Aminolevulinate. Reaction R02272 (CULC22_00328), as in step 2 of reaction sequence 2.
4) 5-Aminolevulinate => Porphobilinogen. Reaction R00036 (hemB), as in step 3 of reaction sequence 2.
5) Porphobilinogen => Hydroxymethylbilane. Reaction R00084 (hemC), as in step 4 of reaction sequence 2.
6) Hydroxymethylbilane => Uroporphyrinogen III. Reaction R03165 (hemD), as in step 5 of reaction sequence 2.
7) Uroporphyrinogen III => Coproporphyrinogen III. Reaction R03197 (hemE), as in step 6 of reaction sequence 2.
8) Coproporphyrinogen III => Protoporphyrinogen IX. Reaction R03220 or R06895. No gene is listed for this step.
9) Protoporphyrinogen IX => Protoporphyrin. Protoporphyrinogen IX + 3 Oxygen <=> Protoporphyrin + 3 Hydrogen peroxide (R03222, EC 1.3.3.4). Catalysed by protoporphyrinogen/coproporphyrinogen III oxidase: hemY.
10) Protoporphyrin => Heme. Protoporphyrin + Fe2+ <=> Heme + 2 H+ (R00310, EC 4.98.1.1). Catalysed by protoporphyrin/coproporphyrin ferrochelatase: hemH.

## Further reactions
* Cobalt-sirohydrochlorin => Cobalt-factor III. Cobalt-sirohydrochlorin + S-Adenosyl-L-methionine <=> Cobalt-factor III + S-Adenosyl-L-homocysteine (R05808, EC 2.1.1.151). Catalysed by precorrin-2 C20-methyltransferase / precorrin-3B C17-methyltransferase: cobI.
* Cobalt-precorrin 4 => Cobalt-precorrin 5A. Cobalt-precorrin 4 + S-Adenosyl-L-methionine <=> Cobalt-precorrin 5A + S-Adenosyl-L-homocysteine (R05810, EC 2.1.1.271). Catalysed by precorrin-4/cobalt-precorrin-4 C11-methyltransferase: cobM.
* Cobalt-precorrin 6 => Cobalt-dihydro-precorrin 6. Cobalt-precorrin 6 + NADH + H+ <=> Cobalt-dihydro-precorrin 6 + NAD+ (R05812, EC 1.3.1.106). Catalysed by precorrin-6A/cobalt-precorrin-6A reductase: cobK.
* Cobalt-dihydro-precorrin 6 => Cobalt-precorrin 7. Cobalt-dihydro-precorrin 6 + S-Adenosyl-L-methionine <=> Cobalt-precorrin 7 + S-Adenosyl-L-homocysteine + CO2 (R07774, EC 2.1.1.196). Catalysed by precorrin-6B C5,15-methyltransferase / cobalt-precorrin-6B C5,C15-methyltransferase: cobL.
* Cobalt-precorrin 7 => Cobalt-precorrin 8. Cobalt-precorrin 7 + S-Adenosyl-L-methionine <=> Cobalt-precorrin 8 + S-Adenosyl-L-homocysteine (R07775, EC 2.1.1.289). Catalysed by precorrin-6B C5,15-methyltransferase / cobalt-precorrin-6B C5,C15-methyltransferase: cobL.
* Cobalt-precorrin 8 <=> Cobyrinate (R05814, EC 5.4.99.60). Catalysed by precorrin-8X/cobalt-precorrin-8 methylmutase: cobH.
* Cobyrinate => Cob(II)yrinate a,c diamide. Cobyrinate + 2 L-Glutamine + 2 ATP + 2 H2O <=> Cob(II)yrinate a,c diamide + 2 L-Glutamate + 2 ADP + 2 Orthophosphate (R05815, EC 6.3.5.11). Catalysed by cobyrinic acid a,c-diamide synthase: cobB.
* Fe-coproporphyrin III => Heme. Fe-coproporphyrin III + 2 S-Adenosyl-L-methionine <=> Heme + 2 CO2 + 2 5'-Deoxyadenosine + 2 L-Methionine (R12002, EC 1.3.98.6). Catalysed by AdoMet-dependent heme synthase: pqqE (CULC22_01004).
* Cob(I)yrinate a,c diamide => Adenosyl cobyrinate a,c diamide. Cob(I)yrinate a,c diamide + ATP <=> Adenosyl cobyrinate a,c diamide + Triphosphate (R05220, EC 2.5.1.17). Catalysed by cob(I)alamin adenosyltransferase: CULC22_01871; cob(I)alamin adenosyltransferase: cobO.
* Uroporphyrinogen I => Coproporphyrinogen I. Uroporphyrinogen I <=> Coproporphyrinogen I + 4 CO2 (R04972, EC 4.1.1.37). Catalysed by uroporphyrinogen decarboxylase: hemE.
* Protoporphyrin => Magnesium protoporphyrin. ATP + Protoporphyrin + Magnesium cation + H2O <=> ADP + Orthophosphate + Magnesium protoporphyrin + 2 H+ (R03877, EC 6.6.1.1). Catalysed by magnesium chelatase subunit I: CULC22_01401.
* Heme => Heme O. Heme + H2O + trans,trans-Farnesyl diphosphate <=> Heme O + Diphosphate (R07411, EC 2.5.1.141). Catalysed by heme o synthase: ctaB (CULC22_01212).
* Heme O => Heme A. Heme O + H2O + 2 Acceptor <=> Heme A + 2 Reduced acceptor (R07412, EC 1.17.99.9). Catalysed by heme a synthase: ctaA (CULC22_01211).
* Heme => Biliverdin + Fe2+. Heme + 6 Reduced ferredoxin + 3 Oxygen + 6 H+ <=> Biliverdin + Fe2+ + CO + 6 Oxidized ferredoxin + 3 H2O (R11579, EC 1.14.15.20). Catalysed by heme oxygenase (biliverdin-producing, ferredoxin): hmuO (CULC22_01581).
* Cob(I)alamin => Cobamide coenzyme. ATP + Cob(I)alamin <=> Triphosphate + Cobamide coenzyme (R01492, EC 2.5.1.17). Catalysed by cob(I)alamin adenosyltransferase: CULC22_01871; cob(I)alamin adenosyltransferase: cobO.
* Cobinamide => Adenosyl cobinamide. ATP + Cobinamide <=> Triphosphate + Adenosyl cobinamide (R07268, EC 2.5.1.17). Catalysed by cob(I)alamin adenosyltransferase: CULC22_01871; cob(I)alamin adenosyltransferase: cobO.

This pathway is Porphyrin metabolism - Corynebacterium ulcerans BR-AD22.
KEGG pathway cul00860
Class: Metabolism > Metabolism of cofactors and vitamins

## Modules complete in this genome
* Cobalamin biosynthesis, cobyrinate a,c-diamide => cobalamin (M00122)
* Heme biosynthesis, bacteria, glutamyl-tRNA => coproporphyrin III => heme (M00926)
